One subsystem of MGYG000313469.gff (ParkinsonLab/ChickenGIT_modeling), a genome-scale metabolic model of an organism or community that the file does not name: 9 reactions and 3 genes.

- H2O + Acetyl-CoA + Oxaloacetate → H+ + CoA + Citrate in the cytosol. acetyl-CoA:oxaloacetate C-acetyltransferase (thioester-hydrolysing) (EC 2.3.3.3, 2.3.3.16, 2.3.3.1, 4.1.3.7), encoded by MGYG000313469_45_10481_11806. KEGG R00351; MetaNetX MNXR96920.
- Citrate ⇌ Isocitrate in the cytosol. citrate hydroxymutase (EC 4.2.1.3, 4.2.1.4), encoded by MGYG000313469_45_11855_13780. KEGG R01324; MetaNetX MNXR95384.
- Isocitrate ⇌ H2O + cis-Aconitate in the cytosol. isocitrate hydro-lyase (cis-aconitate-forming) (EC 4.2.1.3, 4.2.1.4), encoded by MGYG000313469_45_11855_13780. KEGG R01900; MetaNetX MNXR95387.
- Citrate ⇌ H2O + cis-Aconitate in the cytosol. citrate hydro-lyase (cis-aconitate-forming) (EC 4.2.1.3, 4.2.1.4), encoded by MGYG000313469_45_11855_13780. KEGG R01325; MetaNetX MNXR95386.
- D-threo-Isocitric acid ⇌ H2O + cis-Aconitate in the cytosol. isocitrate hydro-lyase (cis-aconitate-forming) (EC 4.2.1.3, 4.2.1.4), encoded by MGYG000313469_45_11855_13780.
- D-erythro-Isocitric acid ⇌ H2O + cis-Aconitate in the cytosol. isocitrate hydro-lyase (cis-aconitate-forming) (EC 4.2.1.3, 4.2.1.4), encoded by MGYG000313469_45_11855_13780.
- Citrate ⇌ D-threo-Isocitric acid in the cytosol. citrate hydroxymutase (EC 4.2.1.3, 4.2.1.4), encoded by MGYG000313469_45_11855_13780.
- Citrate ⇌ D-erythro-Isocitric acid in the cytosol. citrate hydroxymutase (EC 4.2.1.3, 4.2.1.4), encoded by MGYG000313469_45_11855_13780.
- L-Malate ⇌ H2O + Fumarate in the cytosol. (S)-malate hydro-lyase (fumarate-forming) (EC 4.2.1.2), encoded by MGYG000313469_5_32858_34228. KEGG R01082; MetaNetX MNXR99705.

Subsystem: TCA cycle IV (2-oxoglutarate decarboxylase)